Biotin metabolism - Brevundimonas sp. LM2
KEGG pathway brl00780
Organism: Brevundimonas sp. LM2 (Prokaryotes > Bacteria > Alphaproteobacteria > Brevundimonas)
Derived from the reference map by orthology, which does not show that the pathway is active here.
Class: Metabolism > Metabolism of cofactors and vitamins

Biotin biosynthesis, pimeloyl-ACP/CoA => biotin (module M00123, complete in this genome)
Step 1: Pimeloyl-[acyl-carrier protein] => 8-Amino-7-oxononanoate. Pimeloyl-[acyl-carrier protein] + L-Alanine <=> 8-Amino-7-oxononanoate + Acyl-carrier protein + CO2 (R10124, EC 2.3.1.47). Catalysed by 8-amino-7-oxononanoate synthase: BZG35_05910.
Step 2: New starting compound: Pimeloyl-CoA => 8-Amino-7-oxononanoate. Pimeloyl-CoA + L-Alanine <=> 8-Amino-7-oxononanoate + CoA + CO2 (R03210, EC 2.3.1.47). Catalysed by 8-amino-7-oxononanoate synthase: BZG35_05910.
Step 3: 8-Amino-7-oxononanoate => 7,8-Diaminononanoate. S-Adenosyl-L-methionine + 8-Amino-7-oxononanoate <=> S-Adenosyl-4-methylthio-2-oxobutanoate + 7,8-Diaminononanoate (R03231, EC 2.6.1.62). Catalysed by adenosylmethionine---8-amino-7-oxononanoate aminotransferase: BZG35_05920.
Step 4: 7,8-Diaminononanoate => Dethiobiotin. ATP + 7,8-Diaminononanoate + CO2 <=> ADP + Orthophosphate + Dethiobiotin (R03182, EC 6.3.3.3). Catalysed by dethiobiotin synthetase: BZG35_05915.
Step 5: Dethiobiotin => Biotin. Dethiobiotin + Sulfur donor + 2 S-Adenosyl-L-methionine + 2 e- + 2 H+ <=> Biotin + 2 L-Methionine + 2 5'-Deoxyadenosine (R01078, EC 2.8.1.6). Catalysed by biotin synthase: BZG35_00195.

Pimeloyl-ACP biosynthesis, BioC-BioH pathway, malonyl-ACP => pimeloyl-ACP (module M00572, partly present)
Step 1: Malonyl-[acyl-carrier protein] => Malonyl-[acp] methyl ester. Reaction R09543. No gene is listed for this step.
Step 2: Malonyl-[acp] methyl ester => 3-Ketoglutaryl-[acp] methyl ester. Malonyl-[acp] methyl ester + Malonyl-[acyl-carrier protein] <=> 3-Ketoglutaryl-[acp] methyl ester + CO2 + Acyl-carrier protein (R10115, EC 2.3.1.179, 2.3.1.41). Catalysed by 3-oxoacyl-[acyl-carrier-protein] synthase I: BZG35_02910; 3-oxoacyl-[acyl-carrier-protein] synthase II: BZG35_11710.
Step 3: 3-Ketoglutaryl-[acp] methyl ester => 3-Hydroxyglutaryl-[acp] methyl ester. 3-Ketoglutaryl-[acp] methyl ester + NADPH + H+ <=> 3-Hydroxyglutaryl-[acp] methyl ester + NADP+ (R10116, EC 1.1.1.100). Catalysed by 3-oxoacyl-[acyl-carrier protein] reductase: BZG35_02445, BZG35_11725, BZG35_09630.
Step 4: 3-Hydroxyglutaryl-[acp] methyl ester => Enoylglutaryl-[acp] methyl ester. 3-Hydroxyglutaryl-[acp] methyl ester <=> Enoylglutaryl-[acp] methyl ester + H2O (R10117, EC 4.2.1.59). Catalysed by 3-hydroxyacyl-[acyl-carrier-protein] dehydratase: BZG35_11245.
Step 5: Enoylglutaryl-[acp] methyl ester => Glutaryl-[acp] methyl ester. Enoylglutaryl-[acp] methyl ester + NADPH + H+ <=> Glutaryl-[acp] methyl ester + NADP+ (R10118, EC 1.3.1.10). Catalysed by enoyl-[acyl-carrier protein] reductase I: BZG35_02920.
Step 6: Glutaryl-[acp] methyl ester => 3-Ketopimeloyl-[acp] methyl ester. Glutaryl-[acp] methyl ester + Malonyl-[acyl-carrier protein] <=> 3-Ketopimeloyl-[acp] methyl ester + CO2 + Acyl-carrier protein (R10119, EC 2.3.1.179, 2.3.1.41). Catalysed by 3-oxoacyl-[acyl-carrier-protein] synthase I: BZG35_02910; 3-oxoacyl-[acyl-carrier-protein] synthase II: BZG35_11710.
Step 7: 3-Ketopimeloyl-[acp] methyl ester => 3-Hydroxypimeloyl-[acp] methyl ester. 3-Ketopimeloyl-[acp] methyl ester + NADPH + H+ <=> 3-Hydroxypimeloyl-[acp] methyl ester + NADP+ (R10120, EC 1.1.1.100). Catalysed by 3-oxoacyl-[acyl-carrier protein] reductase: BZG35_02445, BZG35_11725, BZG35_09630.
Step 8: 3-Hydroxypimeloyl-[acp] methyl ester => Enoylpimeloyl-[acp] methyl ester. 3-Hydroxypimeloyl-[acp] methyl ester <=> Enoylpimeloyl-[acp] methyl ester + H2O (R10121, EC 4.2.1.59). Catalysed by 3-hydroxyacyl-[acyl-carrier-protein] dehydratase: BZG35_11245.
Step 9: Enoylpimeloyl-[acp] methyl ester => Pimeloyl-[acyl-carrier protein] methyl ester. Enoylpimeloyl-[acp] methyl ester + NADPH + H+ <=> Pimeloyl-[acyl-carrier protein] methyl ester + NADP+ (R10122, EC 1.3.1.10). Catalysed by enoyl-[acyl-carrier protein] reductase I: BZG35_02920.
Step 10: Pimeloyl-[acyl-carrier protein] methyl ester => Pimeloyl-[acyl-carrier protein]. Reaction R09725. No gene is listed for this step.

Further reactions
* 8-Amino-7-(carboxyamino)nonanoate => Dethiobiotin. 8-Amino-7-(carboxyamino)nonanoate + ATP <=> Dethiobiotin + ADP + Orthophosphate (R12934, EC 6.3.3.3). Catalysed by dethiobiotin synthetase: BZG35_05915.
* Biotin => Biotinyl-5'-AMP. ATP + Biotin <=> Diphosphate + Biotinyl-5'-AMP (R01074, EC 6.3.4.15). Catalysed by BirA family transcriptional regulator, biotin operon repressor / biotin---[acetyl-CoA-carboxylase] ligase: BZG35_10050.
* Biotinyl-5'-AMP => Holo-[carboxylase]. Biotinyl-5'-AMP + Apo-[carboxylase] <=> AMP + Holo-[carboxylase] (R05145, EC 6.3.4.15). Catalysed by BirA family transcriptional regulator, biotin operon repressor / biotin---[acetyl-CoA-carboxylase] ligase: BZG35_10050.

Modules complete in this genome
* Biotin biosynthesis, pimeloyl-ACP/CoA => biotin (M00123)
